AGORA2 Streptococcus mitis NCTC 12261: Glycerophospholipid metabolism
Organism: Streptococcus mitis NCTC 12261
114 reactions and 20 genes.

1. 14-methyl-hexa-decanoyl-ACP[acyl-carrier-protein] transferase, EC 2.3.1.180
   14-methyl-hexa-decanoyl-ACP + CoA <=> acyl carrier protein + fa12coa,Anteiso-C17:0 CoA Anteisoheptadecanoyl-CoA  (cytosol)
   Genes: g.510.peg.1800
   MetaNetX MNXR53361

2. 2-methylbutanoyl-CoA[acyl-carrier-protein] transferase, EC 2.3.1.180
   2-methylbutanoyl-CoA(4-) + acyl carrier protein <=> 2-methylbutanoyl-ACP,2-methylbutyryl-ACP + CoA  (cytosol)
   Genes: g.510.peg.1800
   MetaNetX MNXR53357

3. 12-methyl-tetra-decanoyl-ACP[acyl-carrier-protein] transferase, EC 2.3.1.180
   12-methyl-tetra-decanoyl-ACP + CoA <=> acyl carrier protein + fa4coa,Anteiso-C15:0 CoA Anteisopentadecanoyl-CoA  (cytosol)
   Genes: g.510.peg.1800
   MetaNetX MNXR53360

4. 2-methylpropionyl-CoA[acyl-carrier-protein] transferase, EC 2.3.1.180
   acyl carrier protein + isobutyryl-CoA(4-) <=> 2-methylpropionyl-ACP,isobutyryl-ACP + CoA  (cytosol)
   Genes: g.510.peg.1800
   MetaNetX MNXR53359

5. 14-methyl-pentadecanoyl-ACP[acyl-carrier-protein] transferase, EC 2.3.1.180
   14-methyl-pentadecanoyl-ACP + CoA <=> acyl carrier protein + fa6coa,Iso-C16:0 CoA Isohexadecanoyl-CoA  (cytosol)
   Genes: g.510.peg.1800
   MetaNetX MNXR53365

6. 15-methyl-hexa-decanoyl-ACP[acyl-carrier-protein] transferase, EC 2.3.1.180
   15-methyl-hexa-decanoyl-ACP + CoA <=> acyl carrier protein + fa11coa, Iso-C17:0 CoA Isoheptadecanoyl-CoA  (cytosol)
   Genes: g.510.peg.1800
   MetaNetX MNXR53363

7. 13-methyl-tetra-decanoyl-ACP[acyl-carrier-protein] transferase, EC 2.3.1.180
   13-methyl-tetra-decanoyl-ACP + CoA <=> acyl carrier protein + fa3coa,Iso-C15:0 CoA Isopentadecanoyl-CoA  (cytosol)
   Genes: g.510.peg.1800
   MetaNetX MNXR53362

8. 12-methyl-tridecanoyl-ACP[acyl-carrier-protein] transferase, EC 2.3.1.180
   12-methyl-tridecanoyl-ACP + CoA <=> acyl carrier protein + fa1coa,Iso-C14:0 CoA Isotetradecanoyl-CoA  (cytosol)
   Genes: g.510.peg.1800
   MetaNetX MNXR53364

9. 3-methylbutanoyl-CoA[acyl-carrier-protein] transferase, EC 2.3.1.180
   acyl carrier protein + Isovaleryl-CoA <=> 3-methylbutanoyl-ACP,isovaleryl-ACP + CoA  (cytosol)
   Genes: g.510.peg.1800
   MetaNetX MNXR53358

10. hexadecanoyl-ACP[acyl-carrier-protein] transferase, EC 2.3.1.180
   CoA + Palmitoyl-ACP (n-C16:0ACP) <=> acyl carrier protein + Palmitoyl-CoA (n-C16:0CoA)  (cytosol)
   Genes: g.510.peg.1800
   MetaNetX MNXR78083

11. stearyl-ACP[acyl-carrier-protein] transferase, EC 2.3.1.180
   CoA + Octadecanoyl-ACP (n-C18:0ACP) <=> acyl carrier protein + Stearoyl-CoA (n-C18:0CoA)  (cytosol)
   Genes: g.510.peg.1800
   MetaNetX MNXR53368

12. tetradecanoyl-ACP[acyl-carrier-protein] transferase, EC 2.3.1.180
   CoA + Myristoyl-ACP (n-C14:0ACP) <=> acyl carrier protein + Tetradecanoyl-CoA (n-C14:0CoA)  (cytosol)
   Genes: g.510.peg.1800
   MetaNetX MNXR53366

13. myristoyl-1-acylglycerol-3-phosphate O-acyltransferase, EC 2.3.1.51
   1-tetradecanoyl-sn-glycerol 3-phosphate + Tetradecanoyl-CoA (n-C14:0CoA) => CoA + 1,2-ditetradecanoyl-sn-glycerol 3-phosphate  (cytosol)
   Genes: g.510.peg.2029 or g.510.peg.2083
   MetaNetX MNXR94333

14. CDP-diacylglycerol synthetase (n-C14:0), EC 2.7.7.41
   CTP + H+ + 1,2-ditetradecanoyl-sn-glycerol 3-phosphate => CDP-1,2-ditetradecanoylglycerol + Diphosphate  (cytosol)
   Genes: g.510.peg.222
   MetaNetX MNXR82152

15. Phosphatidylglycerol synthase (n-C14:0), EC 2.7.8.5
   CDP-1,2-ditetradecanoylglycerol + Glycerol 3-phosphate => CMP + H+ + Phosphatidylglycerophosphate (ditetradecanoyl, n-C14:0)  (cytosol)
   Genes: g.510.peg.45
   MetaNetX MNXR69693

16. stearoyl-1-acylglycerol-3-phosphate O-acyltransferase, EC 2.3.1.51
   1-octadecanoyl-sn-glycerol 3-phosphate + Stearoyl-CoA (n-C18:0CoA) => CoA + 1,2-dioctadecanoyl-sn-glycerol 3-phosphate  (cytosol)
   Genes: g.510.peg.2083 or g.510.peg.2029
   MetaNetX MNXR94334

17. CDP-diacylglycerol synthetase (n-C18:0), EC 2.7.7.41
   CTP + H+ + 1,2-dioctadecanoyl-sn-glycerol 3-phosphate => CDP-1,2-dioctadecanoylglycerol + Diphosphate  (cytosol)
   Genes: g.510.peg.222
   MetaNetX MNXR82154

18. Phosphatidylglycerol synthase (n-C18:0), EC 2.7.8.5
   CDP-1,2-dioctadecanoylglycerol + Glycerol 3-phosphate => CMP + H+ + Phosphatidylglycerophosphate (dioctadecanoyl, n-C18:0)  (cytosol)
   Genes: g.510.peg.45
   MetaNetX MNXR69698

19. phosphatidylglycerol phosphate phosphatase (n-C18:0), EC 3.1.3.27
   H2O + Phosphatidylglycerophosphate (dioctadecanoyl, n-C18:0) => Phosphatidylglycerol (dioctadecanoyl, n-C18:0) + phosphate  (cytosol)
   MetaNetX MNXR69686

20. stearoyl-cardiolipin synthase, EC 2.7.8.-
   2 Phosphatidylglycerol (dioctadecanoyl, n-C18:0) <=> cardiolipin (tetraoctadecanoyl, n-C18:0) + Glycerol  (cytosol)
   Genes: g.510.peg.2053
   MetaNetX MNXR80555

21. myristoyl-cardiolipin synthase, EC 2.7.8.-
   2 Phosphatidylglycerol (ditetradecanoyl, n-C14:0) <=> cardiolipin (tetratetradecanoyl, n-C14:0) + Glycerol  (cytosol)
   Genes: g.510.peg.2053
   MetaNetX MNXR94338

22. palmitoyl-cardiolipin synthase, EC 2.7.8.-
   2 Phosphatidylglycerol (dihexadecanoyl, n-C16:0) <=> cardiolipin (tetrahexadecanoyl, n-C16:0) + Glycerol  (cytosol)
   Genes: g.510.peg.2053
   MetaNetX MNXR80553

23. anteisopentadecanoyl-cardiolipin synthase, EC 2.7.8.-
   2 Phosphatidylglycerol (12-methyl-tetradecanoyl, anteiso-C15) <=> cardiolipin (12-methyl-tetradecanoyl, anteiso-C15) + Glycerol  (cytosol)
   Genes: g.510.peg.2053
   MetaNetX MNXR80560

24. anteisoheptadecanoyl-cardiolipin synthase, EC 2.7.8.-
   2 Phosphatidylglycerol (14-methyl-hexadecanoyl, anteiso-C17) <=> cardiolipin (14-methyl-hexadecanoyl, anteiso-C17) + Glycerol  (cytosol)
   Genes: g.510.peg.2053
   MetaNetX MNXR80557

25. isotetradecanoyl-cardiolipin synthase, EC 2.7.8.-
   2 Phosphatidylglycerol (12-methyltridecanoyl, iso-C14) <=> cardiolipin (12-methyl-tridecanoyl, iso-C14) + Glycerol  (cytosol)
   Genes: g.510.peg.2053
   MetaNetX MNXR80558

26. isopentadecanoyl-cardiolipin synthase, EC 2.7.8.-
   2 Phosphatidylglycerol (13-methyltetradecanoyl, iso-C15) <=> cardiolipin (13-methyl-tetradecanoyl, iso-C15) + Glycerol  (cytosol)
   Genes: g.510.peg.2053
   MetaNetX MNXR80559

27. isohexadecanoyl-cardiolipin synthase, EC 2.7.8.-
   2 Phosphatidylglycerol (14-methylpentadecanoyl, iso-C16) <=> cardiolipin (14-methyl-pentadecanoyl, iso-C16) + Glycerol  (cytosol)
   Genes: g.510.peg.2053
   MetaNetX MNXR80561

28. isoheptadecanoyl-cardiolipin synthase, EC 2.7.8.-
   2 Phosphatidylglycerol (15-methyl-hexadecanoyl, iso-C17) <=> cardiolipin (15-methyl-hexadecanoyl, iso-C17) + Glycerol  (cytosol)
   Genes: g.510.peg.2053
   MetaNetX MNXR80556

29. Glycerol Kinase, EC 2.7.1.30
   ATP + Glycerol => ADP + Glycerol 3-phosphate + H+  (cytosol)
   Genes: g.510.peg.27
   Rhea 21647; KEGG R00847; MetaNetX MNXR100348

30. glycerol-3-phosphate acyltransferase (C12:0), EC 2.3.1.15
   Dodecanoyl-ACP (n-C12:0ACP) + Glycerol 3-phosphate => 1-acyl-sn-glycerol 3-phosphate(2-) + acyl carrier protein  (cytosol)
   Genes: g.510.peg.485 and (g.510.peg.796 or g.510.peg.956)
   MetaNetX MNXR55513

31. 1-tetradecanoyl-sn-glycerol 3-phosphate O-acyltransferase (n-C12:0), EC 2.3.1.51
   1-acyl-sn-glycerol 3-phosphate(2-) + Dodecanoyl-ACP (n-C12:0ACP) => acyl carrier protein + 1,2-didodecanoyl-sn-glycerol 3-phosphate  (cytosol)
   Genes: g.510.peg.2029 or g.510.peg.2083
   MetaNetX MNXR68311

32. CDP-diacylglycerol synthetase (n-C12:0), EC 2.7.7.41
   CTP + H+ + 1,2-didodecanoyl-sn-glycerol 3-phosphate => CDP-1,2-didodecanoylglycerol + Diphosphate  (cytosol)
   Genes: g.510.peg.222
   MetaNetX MNXR68647

33. Phosphatidylglycerol synthase (n-C12:0), EC 2.7.8.5
   CDP-1,2-didodecanoylglycerol + Glycerol 3-phosphate => CMP + H+ + Phosphatidylglycerophosphate (didodecanoyl, n-C12:0)  (cytosol)
   Genes: g.510.peg.45
   MetaNetX MNXR69692

34. glycerol-3-phosphate acyltransferase (C14:0), EC 2.3.1.15
   Glycerol 3-phosphate + Myristoyl-ACP (n-C14:0ACP) => 1-tetradecanoyl-sn-glycerol 3-phosphate + acyl carrier protein  (cytosol)
   Genes: g.510.peg.485 and (g.510.peg.796 or g.510.peg.956)
   MetaNetX MNXR69065

35. 1-tetradecanoyl-sn-glycerol 3-phosphate O-acyltransferase (n-C14:0), EC 2.3.1.51
   1-tetradecanoyl-sn-glycerol 3-phosphate + Myristoyl-ACP (n-C14:0ACP) => acyl carrier protein + 1,2-ditetradecanoyl-sn-glycerol 3-phosphate  (cytosol)
   Genes: g.510.peg.2029 or g.510.peg.2083
   MetaNetX MNXR81582

36. glycerol-3-phosphate acyltransferase (C14:1), EC 2.3.1.15
   Glycerol 3-phosphate + cis-tetradec-7-enoyl-[acyl-carrier protein] (n-C14:1) => 1-tetradec-7-enoyl-sn-glycerol 3-phosphate + acyl carrier protein  (cytosol)
   Genes: g.510.peg.485 and (g.510.peg.956 or g.510.peg.796)
   MetaNetX MNXR69066

37. 1-tetradec-7-enoyl-sn-glycerol 3-phosphate O-acyltransferase (n-C14:1), EC 2.3.1.51
   1-tetradec-7-enoyl-sn-glycerol 3-phosphate + cis-tetradec-7-enoyl-[acyl-carrier protein] (n-C14:1) => acyl carrier protein + 1,2-ditetradec-7-enoyl-sn-glycerol 3-phosphate  (cytosol)
   Genes: g.510.peg.2029 or g.510.peg.2083
   MetaNetX MNXR68313

38. CDP-diacylglycerol synthetase (n-C14:1), EC 2.7.7.41
   CTP + H+ + 1,2-ditetradec-7-enoyl-sn-glycerol 3-phosphate => CDP-1,2-ditetradec-7-enoylglycerol + Diphosphate  (cytosol)
   Genes: g.510.peg.222
   MetaNetX MNXR68649

39. Phosphatidylglycerol synthase (n-C14:1), EC 2.7.8.5
   CDP-1,2-ditetradec-7-enoylglycerol + Glycerol 3-phosphate => CMP + H+ + Phosphatidylglycerophosphate (ditetradec-7-enoyl, n-C14:1)  (cytosol)
   Genes: g.510.peg.45
   MetaNetX MNXR69694

40. glycerol-3-phosphate acyltransferase (C16:0), EC 2.3.1.15
   Glycerol 3-phosphate + Palmitoyl-ACP (n-C16:0ACP) => 1-hexadecanoyl-sn-glycerol 3-phosphate + acyl carrier protein  (cytosol)
   Genes: g.510.peg.485 and (g.510.peg.956 or g.510.peg.796)
   MetaNetX MNXR69067

41. palmitoyl-1-acylglycerol-3-phosphate O-acyltransferase, EC 2.3.1.51
   1-hexadecanoyl-sn-glycerol 3-phosphate + Palmitoyl-CoA (n-C16:0CoA) => CoA + 1,2-dihexadecanoyl-sn-glycerol 3-phosphate  (cytosol)
   Genes: g.510.peg.2029 or g.510.peg.2083
   MetaNetX MNXR94332

42. CDP-diacylglycerol synthetase (n-C16:0), EC 2.7.7.41
   CTP + H+ + 1,2-dihexadecanoyl-sn-glycerol 3-phosphate => CDP-1,2-dihexadecanoylglycerol + Diphosphate  (cytosol)
   Genes: g.510.peg.222
   MetaNetX MNXR82153

43. Phosphatidylglycerol synthase (n-C16:0), EC 2.7.8.5
   CDP-1,2-dihexadecanoylglycerol + Glycerol 3-phosphate => CMP + H+ + Phosphatidylglycerophosphate (dihexadecanoyl, n-C16:0)  (cytosol)
   Genes: g.510.peg.45
   MetaNetX MNXR69695

44. 1-hexadecanoyl-sn-glycerol 3-phosphate O-acyltransferase (n-C16:0), EC 2.3.1.51
   1-hexadecanoyl-sn-glycerol 3-phosphate + Palmitoyl-ACP (n-C16:0ACP) => acyl carrier protein + 1,2-dihexadecanoyl-sn-glycerol 3-phosphate  (cytosol)
   Genes: g.510.peg.2029 or g.510.peg.2083
   MetaNetX MNXR81583

45. glycerol-3-phosphate acyltransferase (C16:1), EC 2.3.1.15
   Glycerol 3-phosphate + cis-hexadec-9-enoyl-[acyl-carrier protein] (n-C16:1) => 1-hexadec-9-enoyl-sn-glycerol 3-phosphate + acyl carrier protein  (cytosol)
   Genes: (g.510.peg.956 or g.510.peg.796) and g.510.peg.485
   MetaNetX MNXR82925

46. 1-hexadec-7-enoyl-sn-glycerol 3-phosphate O-acyltransferase (n-C16:1), EC 2.3.1.51
   1-hexadec-9-enoyl-sn-glycerol 3-phosphate + cis-hexadec-9-enoyl-[acyl-carrier protein] (n-C16:1) => acyl carrier protein + 1,2-dihexadec-9-enoyl-sn-glycerol 3-phosphate  (cytosol)
   Genes: g.510.peg.2083 or g.510.peg.2029
   MetaNetX MNXR81585

47. CDP-diacylglycerol synthetase (n-C16:1), EC 2.7.7.41
   CTP + H+ + 1,2-dihexadec-9-enoyl-sn-glycerol 3-phosphate => CDP-1,2-dihexadec-9-enoylglycerol + Diphosphate  (cytosol)
   Genes: g.510.peg.222
   MetaNetX MNXR68652

48. Phosphatidylglycerol synthase (n-C16:1), EC 2.7.8.5
   CDP-1,2-dihexadec-9-enoylglycerol + Glycerol 3-phosphate => CMP + H+ + Phosphatidylglycerophosphate (dihexadec-9-enoyl, n-C16:1)  (cytosol)
   Genes: g.510.peg.45
   MetaNetX MNXR69697

49. glycerol-3-phosphate acyltransferase (C18:0), EC 2.3.1.15
   Glycerol 3-phosphate + Octadecanoyl-ACP (n-C18:0ACP) => 1-octadecanoyl-sn-glycerol 3-phosphate + acyl carrier protein  (cytosol)
   Genes: g.510.peg.485 and (g.510.peg.956 or g.510.peg.796)
   MetaNetX MNXR82926

50. 1-octadecanoyl-sn-glycerol 3-phosphate O-acyltransferase (n-C18:0), EC 2.3.1.51
   1-octadecanoyl-sn-glycerol 3-phosphate + Octadecanoyl-ACP (n-C18:0ACP) => acyl carrier protein + 1,2-dioctadecanoyl-sn-glycerol 3-phosphate  (cytosol)
   Genes: g.510.peg.2083 or g.510.peg.2029
   MetaNetX MNXR81586

51. Phosphatidate phosphatase (n-C18:0), EC 3.1.3.4
   H2O + 1,2-dioctadecanoyl-sn-glycerol 3-phosphate => 1,2-Diacyl-sn-glycerol (dioctadecanoyl, n-C18:0) + phosphate  (cytosol)
   MetaNetX MNXR94236

52. diacylglycerol kinase (n-C18:0), EC 2.7.1.107
   1,2-Diacyl-sn-glycerol (dioctadecanoyl, n-C18:0) + ATP => ADP + H+ + 1,2-dioctadecanoyl-sn-glycerol 3-phosphate  (cytosol)
   Genes: g.510.peg.257
   MetaNetX MNXR94183

53. glycerol-3-phosphate acyltransferase (C18:1), EC 2.3.1.15
   Glycerol 3-phosphate + cis-octadec-11-enoyl-[acyl-carrier protein] (n-C18:1) => 1-octadec-11-enoyl-sn-glycerol 3-phosphate + acyl carrier protein  (cytosol)
   Genes: (g.510.peg.796 or g.510.peg.956) and g.510.peg.485
   MetaNetX MNXR82928

54. 1-octadec-7-enoyl-sn-glycerol 3-phosphate O-acyltransferase (n-C18:1), EC 2.3.1.51
   1-octadec-11-enoyl-sn-glycerol 3-phosphate + cis-octadec-11-enoyl-[acyl-carrier protein] (n-C18:1) => acyl carrier protein + 1,2-dioctadec-11-enoyl-sn-glycerol 3-phosphate  (cytosol)
   Genes: g.510.peg.2029 or g.510.peg.2083
   MetaNetX MNXR81588

55. CDP-diacylglycerol synthetase (n-C18:1), EC 2.7.7.41
   CTP + H+ + 1,2-dioctadec-11-enoyl-sn-glycerol 3-phosphate => CDP-1,2-dioctadec-11-enoylglycerol + Diphosphate  (cytosol)
   Genes: g.510.peg.222
   MetaNetX MNXR68654

56. Phosphatidylglycerol synthase (n-C18:1), EC 2.7.8.5
   CDP-1,2-dioctadec-11-enoylglycerol + Glycerol 3-phosphate => CMP + H+ + Phosphatidylglycerophosphate (dioctadec-11-enoyl, n-C18:1)  (cytosol)
   Genes: g.510.peg.45
   MetaNetX MNXR69699

57. anteisopentadecanoyl-glycerol-3-phosphate O-acyltransferase, EC 2.3.1.15
   fa4coa,Anteiso-C15:0 CoA Anteisopentadecanoyl-CoA + Glycerol 3-phosphate + H+ => 1-anteisopentadecanoyl-sn-glycerol 3-phosphate (12-methyl-tetradecanoyl, anteiso-C15) + CoA  (cytosol)
   Genes: (g.510.peg.796 or g.510.peg.956) and g.510.peg.485
   MetaNetX MNXR28666

58. anteisopentadecanoyl-1-acylglycerol-3-phosphate O-acyltransferase, EC 2.3.1.51
   1-anteisopentadecanoyl-sn-glycerol 3-phosphate (12-methyl-tetradecanoyl, anteiso-C15) + fa4coa,Anteiso-C15:0 CoA Anteisopentadecanoyl-CoA => CoA + H+ + 1,2-dianteisopentadecanoyl-sn-glycerol 3-phosphate (12-methyl-tetradecanoyl, anteiso-C15)  (cytosol)
   Genes: g.510.peg.2029 or g.510.peg.2083
   MetaNetX MNXR28675

59. anteisopentadecanoyl-phosphatidate cytidylyltransferase, EC 2.7.7.41
   CTP + H+ + 1,2-dianteisopentadecanoyl-sn-glycerol 3-phosphate (12-methyl-tetradecanoyl, anteiso-C15) => CDP-1,2-dianteisopentadecanoylglycerol (12-methyl-tetradecanoyl, anteiso-C15) + Diphosphate  (cytosol)
   Genes: g.510.peg.222
   MetaNetX MNXR80505

60. anteisopentadecanoyl-CDPdiacylglycerolsn-glycerol-3-phosphate 3-phosphatidyltransferase, EC 2.7.8.5
   CDP-1,2-dianteisopentadecanoylglycerol (12-methyl-tetradecanoyl, anteiso-C15) + Glycerol 3-phosphate => CMP + H+ + Phosphatidylglycerophosphate (12-methyl-tetradecanoyl, anteiso-C15)  (cytosol)
   Genes: g.510.peg.45
   MetaNetX MNXR28720

61. anteisoheptadecanoyl-glycerol-3-phosphate O-acyltransferase, EC 2.3.1.15
   fa12coa,Anteiso-C17:0 CoA Anteisoheptadecanoyl-CoA + Glycerol 3-phosphate => 1-anteisoheptadecanoyl-sn-glycerol 3-phosphate (14-methyl-hexadecanoyl, anteiso-C17) + CoA  (cytosol)
   Genes: g.510.peg.485 and (g.510.peg.956 or g.510.peg.796)
   MetaNetX MNXR28663

62. anteisoheptadecanoyl-1-acylglycerol-3-phosphate O-acyltransferase, EC 2.3.1.51
   1-anteisoheptadecanoyl-sn-glycerol 3-phosphate (14-methyl-hexadecanoyl, anteiso-C17) + fa12coa,Anteiso-C17:0 CoA Anteisoheptadecanoyl-CoA => CoA + 1,2-dianteisoheptadecanoyl-sn-glycerol 3-phosphate (14-methyl-hexadecanoyl, anteiso-C17)  (cytosol)
   Genes: g.510.peg.2029 or g.510.peg.2083
   MetaNetX MNXR28671

63. anteisoheptadecanoyl-phosphatidate cytidylyltransferase, EC 2.7.7.41
   CTP + H+ + 1,2-dianteisoheptadecanoyl-sn-glycerol 3-phosphate (14-methyl-hexadecanoyl, anteiso-C17) => CDP-1,2-dianteisoheptadecanoylglycerol (14-methyl-hexadecanoyl, anteiso-C17) + Diphosphate  (cytosol)
   Genes: g.510.peg.222
   MetaNetX MNXR80502

64. anteisoheptadecanoyl-CDPdiacylglycerolsn-glycerol-3-phosphate 3-phosphatidyltransferase, EC 2.7.8.5
   CDP-1,2-dianteisoheptadecanoylglycerol (14-methyl-hexadecanoyl, anteiso-C17) + Glycerol 3-phosphate => CMP + H+ + Phosphatidylglycerophosphate (14-methyl-hexadecanoyl, anteiso-C17)  (cytosol)
   Genes: g.510.peg.45
   MetaNetX MNXR28717

65. anteisoheptadecanoyl-Phosphatidylglycerophosphate phosphohydrolase, EC 3.1.3.27
   H2O + Phosphatidylglycerophosphate (14-methyl-hexadecanoyl, anteiso-C17) => Phosphatidylglycerol (14-methyl-hexadecanoyl, anteiso-C17) + phosphate  (cytosol)
   MetaNetX MNXR28723

66. anteisoheptadecanoyl-CDPdiacylglycerol-serine O-phosphatidyltransferase, EC 2.7.8.8
   CDP-1,2-dianteisoheptadecanoylglycerol (14-methyl-hexadecanoyl, anteiso-C17) + L-serine => CMP + H+ + Phosphatidylserine (14-methyl-hexadecanoyl, anteiso-C17)  (cytosol)
   MetaNetX MNXR28684

67. anteisoheptadecanoyl-phosphatidylserine decarboxylase, EC 4.1.1.65
   H+ + Phosphatidylserine (14-methyl-hexadecanoyl, anteiso-C17) => CO2 + Phosphatidylethanolamine (14-methyl-hexadecanoyl, anteiso-C17)  (cytosol)
   MetaNetX MNXR28690

68. anteisoheptadecanoyl-phosphatidic acid phosphatase, EC 3.1.3.4
   H2O + 1,2-dianteisoheptadecanoyl-sn-glycerol 3-phosphate (14-methyl-hexadecanoyl, anteiso-C17) => 1,2-Dianteisoheptadecanoyl-sn-glycerol + phosphate  (cytosol)
   MetaNetX MNXR28696

69. anteisoheptadecanoyl-UDP-glucosyltransferase (monoglucosyl)
   1,2-Dianteisoheptadecanoyl-sn-glycerol + UDPglucose <=> H+ + Monoglucosyl-1,2 dianteisoheptadecanoylglycerol + UDP  (cytosol)
   MetaNetX MNXR80529

70. anteisoheptadecanoyl-UDP-glucosyltransferase (diglucosyl)
   Monoglucosyl-1,2 dianteisoheptadecanoylglycerol + UDPglucose <=> Diglucosyl-1,2 dianteisoheptadecanoylglycerol + H+ + UDP  (cytosol)
   MetaNetX MNXR80520

71. anteisoheptadecanoyl-Diacylglycerol kinase, EC 2.7.1.107
   1,2-Dianteisoheptadecanoyl-sn-glycerol + ATP => ADP + H+ + 1,2-dianteisoheptadecanoyl-sn-glycerol 3-phosphate (14-methyl-hexadecanoyl, anteiso-C17)  (cytosol)
   Genes: g.510.peg.257
   MetaNetX MNXR28711

72. isotetradecanoyl-glycerol-3-phosphate O-acyltransferase, EC 2.3.1.15
   Glycerol 3-phosphate + H+ + fa1coa,Iso-C14:0 CoA Isotetradecanoyl-CoA => 1-isotetradecanoyl-sn-glycerol 3-phosphate (12-methyl-tridecanoyl, iso-C14) + CoA  (cytosol)
   Genes: (g.510.peg.796 or g.510.peg.956) and g.510.peg.485
   MetaNetX MNXR28664

73. isotetradecanoyl-1-acylglycerol-3-phosphate O-acyltransferase, EC 2.3.1.51
   1-isotetradecanoyl-sn-glycerol 3-phosphate (12-methyl-tridecanoyl, iso-C14) + fa1coa,Iso-C14:0 CoA Isotetradecanoyl-CoA => CoA + H+ + 1,2-diisotetradecanoyl-sn-glycerol 3-phosphate (12-methyl-tridecanoyl, iso-C14)  (cytosol)
   Genes: g.510.peg.2083 or g.510.peg.2029
   MetaNetX MNXR28673

74. isotetradecanoyl-phosphatidate cytidylyltransferase, EC 2.7.7.41
   CTP + H+ + 1,2-diisotetradecanoyl-sn-glycerol 3-phosphate (12-methyl-tridecanoyl, iso-C14) => CDP-1,2-diisotetradecanoylglycerol (12-methyl-tridecanoyl, iso-C14) + Diphosphate  (cytosol)
   Genes: g.510.peg.222
   MetaNetX MNXR80503

75. isotetradecanoyl-CDPdiacylglycerolsn-glycerol-3-phosphate 3-phosphatidyltransferase, EC 2.7.8.5
   CDP-1,2-diisotetradecanoylglycerol (12-methyl-tridecanoyl, iso-C14) + Glycerol 3-phosphate => CMP + H+ + Phosphatidylglycerophosphate (12-methyltridecanoyl, iso-C14)  (cytosol)
   Genes: g.510.peg.45
   MetaNetX MNXR28718

76. isopentadecanoyl-glycerol-3-phosphate O-acyltransferase, EC 2.3.1.15
   Glycerol 3-phosphate + H+ + fa3coa,Iso-C15:0 CoA Isopentadecanoyl-CoA => 1-isopentadecanoyl-sn-glycerol 3-phosphate (13-methyl-tetradecanoyl, iso-C15) + CoA  (cytosol)
   Genes: g.510.peg.485 and (g.510.peg.796 or g.510.peg.956)
   MetaNetX MNXR28665

77. isopentadecanoyl-1-acylglycerol-3-phosphate O-acyltransferase, EC 2.3.1.51
   1-isopentadecanoyl-sn-glycerol 3-phosphate (13-methyl-tetradecanoyl, iso-C15) + fa3coa,Iso-C15:0 CoA Isopentadecanoyl-CoA => CoA + H+ + 1,2-diisopentadecanoyl-sn-glycerol 3-phosphate (13-methyl-tetradecanoyl, iso-C15)  (cytosol)
   Genes: g.510.peg.2083 or g.510.peg.2029
   MetaNetX MNXR28674

78. isopentadecanoyl-phosphatidate cytidylyltransferase, EC 2.7.7.41
   CTP + H+ + 1,2-diisopentadecanoyl-sn-glycerol 3-phosphate (13-methyl-tetradecanoyl, iso-C15) => CDP-1,2-diisopentadecanoylglycerol (13-methyl-tetradecanoyl, iso-C15) + Diphosphate  (cytosol)
   Genes: g.510.peg.222
   MetaNetX MNXR80504

79. isopentadecanoyl-CDPdiacylglycerolsn-glycerol-3-phosphate 3-phosphatidyltransferase, EC 2.7.8.5
   CDP-1,2-diisopentadecanoylglycerol (13-methyl-tetradecanoyl, iso-C15) + Glycerol 3-phosphate => CMP + H+ + Phosphatidylglycerophosphate (13-methyltetradecanoyl, iso-C15)  (cytosol)
   Genes: g.510.peg.45
   MetaNetX MNXR28719

80. isohexadecanoyl-glycerol-3-phosphate O-acyltransferase, EC 2.3.1.15
   Glycerol 3-phosphate + H+ + fa6coa,Iso-C16:0 CoA Isohexadecanoyl-CoA => 1-isohexadecanoyl-sn-glycerol 3-phosphate (14-methyl-pentadecanoyl, iso-C16) + CoA  (cytosol)
   Genes: g.510.peg.485 and (g.510.peg.796 or g.510.peg.956)
   MetaNetX MNXR28667

81. isohexadecanoyl-1-acylglycerol-3-phosphate O-acyltransferase, EC 2.3.1.51
   1-isohexadecanoyl-sn-glycerol 3-phosphate (14-methyl-pentadecanoyl, iso-C16) + fa6coa,Iso-C16:0 CoA Isohexadecanoyl-CoA => CoA + H+ + 1,2-diisohexadecanoyl-sn-glycerol 3-phosphate (14-methyl-pentadecanoyl, iso-C16)  (cytosol)
   Genes: g.510.peg.2029 or g.510.peg.2083
   MetaNetX MNXR28676

82. isohexadecanoyl-phosphatidate cytidylyltransferase, EC 2.7.7.41
   CTP + H+ + 1,2-diisohexadecanoyl-sn-glycerol 3-phosphate (14-methyl-pentadecanoyl, iso-C16) => CDP-1,2-diisohexadecanoylglycerol (14-methyl-pentadecanoyl, iso-C16) + Diphosphate  (cytosol)
   Genes: g.510.peg.222
   MetaNetX MNXR80506

83. isohexadecanoyl-CDPdiacylglycerolsn-glycerol-3-phosphate 3-phosphatidyltransferase, EC 2.7.8.5
   CDP-1,2-diisohexadecanoylglycerol (14-methyl-pentadecanoyl, iso-C16) + Glycerol 3-phosphate => CMP + H+ + Phosphatidylglycerophosphate (14-methylpentadecanoyl, iso-C16)  (cytosol)
   Genes: g.510.peg.45
   MetaNetX MNXR28721

84. isoheptadecanoyl-glycerol-3-phosphate O-acyltransferase, EC 2.3.1.15
   Glycerol 3-phosphate + fa11coa, Iso-C17:0 CoA Isoheptadecanoyl-CoA => 1-isoheptadecanoyl-sn-glycerol 3-phosphate (15-methyl-hexadecanoyl, iso-C17) + CoA  (cytosol)
   Genes: (g.510.peg.796 or g.510.peg.956) and g.510.peg.485
   MetaNetX MNXR28662

85. isoheptadecanoyl-1-acylglycerol-3-phosphate O-acyltransferase, EC 2.3.1.51
   1-isoheptadecanoyl-sn-glycerol 3-phosphate (15-methyl-hexadecanoyl, iso-C17) + fa11coa, Iso-C17:0 CoA Isoheptadecanoyl-CoA => CoA + 1,2-diisoheptadecanoyl-sn-glycerol 3-phosphate (15-methyl-hexadecanoyl, iso-C17)  (cytosol)
   Genes: g.510.peg.2029 or g.510.peg.2083
   MetaNetX MNXR28672

86. isoheptadecanoyl-phosphatidate cytidylyltransferase, EC 2.7.7.41
   CTP + H+ + 1,2-diisoheptadecanoyl-sn-glycerol 3-phosphate (15-methyl-hexadecanoyl, iso-C17) => CDP-1,2-diisoheptadecanoylglycerol (15-methyl-hexadecanoyl, iso-C17) + Diphosphate  (cytosol)
   Genes: g.510.peg.222
   MetaNetX MNXR80501

87. isoheptadecanoyl-CDPdiacylglycerolsn-glycerol-3-phosphate 3-phosphatidyltransferase, EC 2.7.8.5
   CDP-1,2-diisoheptadecanoylglycerol (15-methyl-hexadecanoyl, iso-C17) + Glycerol 3-phosphate => CMP + H+ + Phosphatidylglycerophosphate (15-methyl-hexadecanoyl, iso-C17)  (cytosol)
   Genes: g.510.peg.45
   MetaNetX MNXR28716

88. isoheptadecanoyl-Phosphatidylglycerophosphate phosphohydrolase, EC 3.1.3.27
   H2O + Phosphatidylglycerophosphate (15-methyl-hexadecanoyl, iso-C17) => Phosphatidylglycerol (15-methyl-hexadecanoyl, iso-C17) + phosphate  (cytosol)
   MetaNetX MNXR28722

89. isoheptadecanoyl-CDPdiacylglycerol-serine O-phosphatidyltransferase, EC 2.7.8.8
   CDP-1,2-diisoheptadecanoylglycerol (15-methyl-hexadecanoyl, iso-C17) + L-serine => CMP + H+ + Phosphatidylserine (15-methyl-hexadecanoyl, iso-C17)  (cytosol)
   MetaNetX MNXR28683

90. isoheptadecanoyl-phosphatidylserine decarboxylase, EC 4.1.1.65
   H+ + Phosphatidylserine (15-methyl-hexadecanoyl, iso-C17) => CO2 + Phosphatidylethanolamine (15-methyl-hexadecanoyl, iso-C17)  (cytosol)
   MetaNetX MNXR28689

91. isoheptadecanoyl-phosphatidic acid phosphatase, EC 3.1.3.4
   H2O + 1,2-diisoheptadecanoyl-sn-glycerol 3-phosphate (15-methyl-hexadecanoyl, iso-C17) => 1,2-Diisoheptadecanoyl-sn-glycerol + phosphate  (cytosol)
   MetaNetX MNXR28695

92. isoheptadecanoyl-Diacylglycerol kinase, EC 2.7.1.107
   1,2-Diisoheptadecanoyl-sn-glycerol + ATP => ADP + H+ + 1,2-diisoheptadecanoyl-sn-glycerol 3-phosphate (15-methyl-hexadecanoyl, iso-C17)  (cytosol)
   Genes: g.510.peg.257
   MetaNetX MNXR28710

93. glycerol-3-phosphate cytidylyltransferase, EC 2.7.7.39
   CTP + Glycerol 3-phosphate + H+ => CDPglycerol + Diphosphate  (cytosol)
   MetaNetX MNXR99874

94. Glycerol-3-Phosphate Dehydrogenase (NAD), EC 1.1.1.94
   Glycerol 3-phosphate + NAD+ <=> Dihydroxyacetone phosphate + H+ + NADH  (cytosol)
   Genes: g.510.peg.389 or g.510.peg.389
   MetaNetX MNXR2438

95. glycerol-3-phosphate dehydrogenase (NADP), EC 1.1.1.94
   Glycerol 3-phosphate + NADP+ => Dihydroxyacetone phosphate + H+ + NADPH  (cytosol)
   Genes: g.510.peg.389 or g.510.peg.389
   Rhea 11099; KEGG R00844; MetaNetX MNXR99877

96. glycerol 3 phosphate oxidase, EC 1.1.3.21
   Glycerol 3-phosphate + O2 => Dihydroxyacetone phosphate + Hydrogen peroxide  (cytosol)
   Genes: g.510.peg.715 or g.510.peg.1884
   MetaNetX MNXR14674

97. Phosphatidylserine syntase (n-C18:0), EC 2.7.8.8
   CDP-1,2-dioctadecanoylglycerol + L-serine => CMP + H+ + phosphatidylserine (dioctadecanoyl, n-C18:0)  (cytosol)
   MetaNetX MNXR69817

98. Phosphatidylserine decarboxylase (n-C18:0), EC 4.1.1.65
   H+ + phosphatidylserine (dioctadecanoyl, n-C18:0) => CO2 + phosphatidylethanolamine (dioctadecanoyl, n-C18:0)  (cytosol)
   MetaNetX MNXR69806

99. diacylglycerol kinase (n-C12:0), EC 2.7.1.107
   1,2-Diacyl-sn-glycerol (didodecanoyl, n-C12:0) + ATP => ADP + H+ + 1,2-didodecanoyl-sn-glycerol 3-phosphate  (cytosol)
   Genes: g.510.peg.257
   MetaNetX MNXR94179

100. diacylglycerol kinase (n-C14:0), EC 2.7.1.107
   1,2-Diacyl-sn-glycerol (ditetradecanoyl, n-C14:0) + ATP => ADP + H+ + 1,2-ditetradecanoyl-sn-glycerol 3-phosphate  (cytosol)
   Genes: g.510.peg.257
   MetaNetX MNXR94180

101. diacylglycerol kinase (n-C14:1), EC 2.7.1.107
   1,2-Diacyl-sn-glycerol (ditetradec-7-enoyl, n-C14:1) + ATP => ADP + H+ + 1,2-ditetradec-7-enoyl-sn-glycerol 3-phosphate  (cytosol)
   Genes: g.510.peg.257
   MetaNetX MNXR94181

102. diacylglycerol kinase (n-C16:0), EC 2.7.1.107
   1,2-Diacyl-sn-glycerol (dihexadecanoyl, n-C16:0) + ATP => ADP + H+ + 1,2-dihexadecanoyl-sn-glycerol 3-phosphate  (cytosol)
   Genes: g.510.peg.257
   MetaNetX MNXR82117

103. diacylglycerol kinase (n-C16:1), EC 2.7.1.107
   1,2-Diacyl-sn-glycerol (dihexadec-9-enoyl, n-C16:1) + ATP => ADP + H+ + 1,2-dihexadec-9-enoyl-sn-glycerol 3-phosphate  (cytosol)
   Genes: g.510.peg.257
   MetaNetX MNXR94182

104. diacylglycerol kinase (n-C18:1), EC 2.7.1.107
   1,2-Diacyl-sn-glycerol (dioctadec-11-enoyl, n-C18:1) + ATP => ADP + H+ + 1,2-dioctadec-11-enoyl-sn-glycerol 3-phosphate  (cytosol)
   Genes: g.510.peg.257
   MetaNetX MNXR94184

105. dihydroxyacetone kinase, EC 2.7.1.29
   ATP + glycerone => ADP + Dihydroxyacetone phosphate + H+  (cytosol)
   Genes: g.510.peg.1116 or g.510.peg.1964
   MetaNetX MNXR1537

106. Glycerophosphodiester Phosphodiesterase (Glycerophosphocholine), EC 3.1.4.2, 3.1.4.46
   sn-Glycero-3-phosphocholine + H2O => Choline + Glycerol 3-phosphate + H+  (cytosol)
   Genes: g.510.peg.1353
   Rhea 16064; KEGG R01030; MetaNetX MNXR100410

107. Choline Kinase, EC 2.7.1.32
   ATP + Choline => ADP + choline phosphate(1-) + H+  (cytosol)
   Genes: g.510.peg.89 or g.510.peg.1901
   Rhea 12840; KEGG R01021; MetaNetX MNXR96702

108. Glycerophosphodiester phosphodiesterase (Glycerophosphoethanolamine), EC 3.1.4.46
   sn-Glycero-3-phosphoethanolamine + H2O => Ethanolamine + Glycerol 3-phosphate + H+  (cytosol)
   Genes: g.510.peg.1353
   MetaNetX MNXR2803

109. Glycerophosphodiester phosphodiesterase (Glycerophosphoglycerol), EC 3.1.4.46
   Glycerophosphoglycerol + H2O => Glycerol 3-phosphate + Glycerol + H+  (cytosol)
   Genes: g.510.peg.1353
   MetaNetX MNXR69183

110. anteisopentadecanoyl-Diacylglycerol kinase, EC 2.7.1.107
   1,2-Dianteisopentadecanoyl-sn-glycerol + ATP => ADP + H+ + 1,2-dianteisopentadecanoyl-sn-glycerol 3-phosphate (12-methyl-tetradecanoyl, anteiso-C15)  (cytosol)
   Genes: g.510.peg.257
   MetaNetX MNXR28714

111. isohexadecanoyl-Diacylglycerol kinase, EC 2.7.1.107
   1,2-Diisohexadecanoyl-sn-glycerol + ATP => ADP + H+ + 1,2-diisohexadecanoyl-sn-glycerol 3-phosphate (14-methyl-pentadecanoyl, iso-C16)  (cytosol)
   Genes: g.510.peg.257
   MetaNetX MNXR28715

112. isopentadecanoyl-Diacylglycerol kinase, EC 2.7.1.107
   1,2-Diisopentadecanoyl-sn-glycerol + ATP => ADP + H+ + 1,2-diisopentadecanoyl-sn-glycerol 3-phosphate (13-methyl-tetradecanoyl, iso-C15)  (cytosol)
   Genes: g.510.peg.257
   MetaNetX MNXR28713

113. isotetradecanoyl-Diacylglycerol kinase, EC 2.7.1.107
   1,2-Diisotetradecanoyl-sn-glycerol + ATP => ADP + H+ + 1,2-diisotetradecanoyl-sn-glycerol 3-phosphate (12-methyl-tridecanoyl, iso-C14)  (cytosol)
   Genes: g.510.peg.257
   MetaNetX MNXR28712

114. Phosphoethanolamine Cytidyltransferase, EC 2.7.7.14
   CTP + O-phosphonatoethanaminium(1-) + H+ => CDP-ethanolamine(1-) + Diphosphate  (cytosol)
   Genes: g.510.peg.2113
   Rhea 24595; KEGG R02038; MetaNetX MNXR102498